# Nucleocytoplasmic transport - Methanococcus maripaludis C6
KEGG pathway mmx03013
Organism: Methanococcus maripaludis C6 (Prokaryotes > Archaea > Methanobacteriota > Methanococcus)
Projected from a reference pathway through KEGG orthologs, so not all of it need apply to this organism.
Class: Genetic Information Processing > Translation

## Genes
* MmarC6_1303: translation elongation factor EF-1, subunit alpha [K03231]
* MmarC6_0657: NMD3 family protein [K07562]
